Cholesterol metabolism in Gemella haemolysans ATCC 10379
Subsystem of AGORA2 Gemella haemolysans ATCC 10379, a genome-scale metabolic model of Gemella haemolysans ATCC 10379, version 2.01. It holds 4 reactions and 3 genes.
Reactions are grouped by the subsystem they have in other AGORA2 strains.

1. Dimethylallyltranstransferase (DMATT), EC 2.5.1.1
   Dimethylallyl diphosphate + Isopentenyl diphosphate -> Geranyl diphosphate + Diphosphate  (cytoplasm)
   Genes: g.2189.peg.456 and unknown gene and g.2189.peg.456 and g.2189.peg.456

2. Geranyltranstransferase (GRTT), EC 2.5.1.10
   Geranyl diphosphate + Isopentenyl diphosphate -> Farnesyl diphosphate + Diphosphate  (cytoplasm)
   Genes: (g.2189.peg.456 and unknown gene and g.2189.peg.456 and g.2189.peg.456) or g.2189.peg.456

3. Farnesyltranstransferase (FRTT), EC 2.5.1.29
   Farnesyl diphosphate + Isopentenyl diphosphate -> 2-trans,6-trans,10-trans-geranylgeranyl diphosphate(3-) + Diphosphate  (cytoplasm)
   Genes: g.2189.peg.456 or g.2189.peg.386

4. Farnesyltranstransferase (Trans, Trans, Cis-Geranylgeranyl Diphosphate-Generating) (FT), EC 2.5.1.-
   Farnesyl diphosphate + Isopentenyl diphosphate -> Diphosphate + trans,trans,cis-Geranylgeranyl diphosphate  (cytoplasm)
   Genes: g.2189.peg.342

Genes: g.2189.peg.456, g.2189.peg.386, g.2189.peg.342